# Tyrosine Biosynthesis (PW327583)

Organism: Klebsiella pneumoniae BIDMC 31
Category: Metabolic
Propagated by homology from PW000806

## Description
Tyrosine is one of the amino acid used in protein synthesis. The tyrosine biosynthesis pathways is connected with the chorismate biosynthesis pathway. Chorismate biosynthesis produce the chorismate, which can further be converted to prephenate by T-protein. Combined with cofactor, NAD, prephenate has been further converted to 4-Hydroxyphenylpyruvic acid by T-protein with generated NADH and carbon dioxide. Tyrosine aminotransferase catalyzes 4-Hydroxyphenylpyruvic acid to tyrosine, and also converts glutamic acid to oxoglutaric acid. Tyrosine will be further catalyzed into various molecules such as 2-iminoacetate, p-Cresol, 5'Deoxyadenosine and L-Methionine; or it will be exported from cell via the lysine exporter.